AGORA2 Bacillus cereus AH1134: Fatty acid synthesis (part 2 of 2)
Organism: Bacillus cereus AH1134
127 reactions and 40 genes.

reaction | equation | compartment | EC | gene rule | PMID
3-hydroxyacyl-CoA dehydratase (3-hydroxyisobutyryl-CoA) | 2-Methylprop-2-enoyl-CoA + Water => (S)-3-Hydroxyisobutyryl-CoA | cytosol | 4.2.1.17 | BCAH1134_RS10810 or WP_000787396.1 or WP_000911292.1 or WP_000025015.1 or WP_000406892.1 or WP_000914181.1 | -
3-hydroxyacyl-CoA ((R)-3-hydroxybutanoyl-CoA) | (R)-3-hydroxybutanoyl-CoA(4-) <=> crotonoyl-CoA(4-) + Water | cytosol | 4.2.1.55 | BCAH1134_RS02945 or WP_000939791.1 or WP_001067921.1 or BCAH1134_RS04985 | -
3-hydroxyacyl-CoA dehydratase (3-hydroxybutanoyl-CoA) | (S)-3-hydroxybutanoyl-CoA(4-) <=> crotonoyl-CoA(4-) + Water | cytosol | 4.2.1.17 | WP_000914181.1 or BCAH1134_RS10810 or WP_000787396.1 or WP_000911292.1 or WP_000025015.1 or WP_000406892.1 | -
2-Methylprop-2-enoyl-CoA (2-Methylbut-2-enoyl-CoA) | 2-methylcrotonoyl-CoA(4-) + Water <=> (2S,3S)-3-hydroxy-2-methylbutanoyl-CoA(4-) | cytosol | 4.2.1.17 | (BCAH1134_RS10810 or WP_000787396.1 or WP_000911292.1 or WP_000406892.1 or WP_000025015.1 or WP_000914181.1) or BCAH1134_RS13305 | -
3-hydroxyacyl-CoA dehydrogenase (2-Methylacetoacetyl-CoA) | (2S,3S)-3-hydroxy-2-methylbutanoyl-CoA(4-) + Nicotinamide adenine dinucleotide <=> 2-methylacetoacetyl-CoA(4-) + proton + Nicotinamide adenine dinucleotide - reduced | cytosol | 1.1.1.35 | (BCAH1134_RS13305 and (WP_000486368.1 or BCAH1134_RS13305)) or (WP_000486368.1 or BCAH1134_RS13305) | -
Fatty-Acid- Coenzyme A Ligase (Tetradecanoate) | ATP + Coenzyme A + tetradecanoate (n-C14:0) => AMP + Diphosphate + Tetradecanoyl-CoA (n-C14:0CoA) | cytosol | 6.2.1.3 | BCAH1134_RS06465 or BCAH1134_RS28195 or WP_000414747.1 or WP_001055173.1 or WP_000281973.1 or WP_000980212.1 or BCAH1134_RS28170 or BCAH1134_RS10820 or BCAH1134_RS28205 or BCAH1134_RS04010 or BCAH1134_RS15870 or BCAH1134_RS28125 or BCAH1134_RS07560 or BCAH1134_RS02905 | -
C160 Fatty Acid Activation | ATP + Coenzyme A + Hexadecanoate (n-C16:0) => AMP + Palmitoyl-CoA (n-C16:0CoA) + Diphosphate | cytosol | 6.2.1.3 | (WP_000414747.1 or BCAH1134_RS28195 or BCAH1134_RS06465 or WP_001055173.1 or BCAH1134_RS28170 or BCAH1134_RS10820 or BCAH1134_RS28205 or WP_000281973.1 or WP_000980212.1 or BCAH1134_RS07560 or BCAH1134_RS28125 or BCAH1134_RS02905 or BCAH1134_RS04010 or BCAH1134_RS15870) or BCAH1134_RS20190 | -
Fatty-Acid- Coenzyme A Ligase (Hexadecenoate) | ATP + Coenzyme A + Hexadecenoate (n-C16:1) <=> AMP + Hexadecenoyl-CoA (n-C16:1CoA) + Diphosphate | cytosol | - | WP_000980212.1 or WP_000281973.1 or BCAH1134_RS28205 or BCAH1134_RS10820 or BCAH1134_RS28170 or BCAH1134_RS04010 or BCAH1134_RS15870 or BCAH1134_RS02905 or BCAH1134_RS28125 or BCAH1134_RS07560 or BCAH1134_RS06465 or BCAH1134_RS28195 or WP_000414747.1 or WP_001055173.1 | -
C180 Fatty Acid Activation | ATP + Coenzyme A + octadecanoate (n-C18:0) => AMP + Diphosphate + Stearoyl-CoA (n-C18:0CoA) | cytosol | 6.2.1.3 | WP_000414747.1 or BCAH1134_RS28195 or BCAH1134_RS06465 or WP_001055173.1 or BCAH1134_RS28170 or BCAH1134_RS10820 or BCAH1134_RS28205 or WP_000281973.1 or WP_000980212.1 or BCAH1134_RS07560 or BCAH1134_RS28125 or BCAH1134_RS02905 or BCAH1134_RS04010 or BCAH1134_RS15870 | -
C181 Fatty Acid Activation | ATP + Coenzyme A + octadecenoate (n-C18:1) => AMP + Octadecenoyl-CoA (n-C18:1CoA) + Diphosphate | cytosol | 6.2.1.3 | WP_000281973.1 or WP_000980212.1 or BCAH1134_RS28170 or BCAH1134_RS10820 or BCAH1134_RS28205 or BCAH1134_RS15870 or BCAH1134_RS04010 or BCAH1134_RS07560 or BCAH1134_RS28125 or BCAH1134_RS02905 or BCAH1134_RS06465 or BCAH1134_RS28195 or WP_000414747.1 or WP_001055173.1 | -
fatty-acid--CoA ligase (ANTEISO15) | ATP + Coenzyme A + Fatty acid (Anteiso-C15:0) <=> fa4coa,Anteiso-C15:0 CoA Anteisopentadecanoyl-CoA + AMP + Diphosphate | cytosol | 6.2.1.3 | BCAH1134_RS15870 or BCAH1134_RS04010 or BCAH1134_RS28125 or BCAH1134_RS07560 or BCAH1134_RS02905 or WP_000281973.1 or WP_000980212.1 or BCAH1134_RS28170 or BCAH1134_RS28205 or BCAH1134_RS10820 or WP_001055173.1 or BCAH1134_RS28195 or BCAH1134_RS06465 or WP_000414747.1 | -
fatty-acid--CoA ligase (ANTEISO17) | ATP + Coenzyme A + Fatty acid (Anteiso-C17:0) <=> fa12coa,Anteiso-C17:0 CoA Anteisoheptadecanoyl-CoA + AMP + Diphosphate | cytosol | 6.2.1.3 | BCAH1134_RS10820 or BCAH1134_RS28205 or BCAH1134_RS28170 or WP_000980212.1 or WP_000281973.1 or BCAH1134_RS02905 or BCAH1134_RS28125 or BCAH1134_RS07560 or BCAH1134_RS15870 or BCAH1134_RS04010 or WP_000414747.1 or BCAH1134_RS28195 or BCAH1134_RS06465 or WP_001055173.1 | -
fatty-acid--CoA ligase (ISO14) | ATP + Coenzyme A + Fatty acid (Iso-C14:0) <=> AMP + fa1coa,Iso-C14:0 CoA Isotetradecanoyl-CoA + Diphosphate | cytosol | 6.2.1.3 | BCAH1134_RS02905 or BCAH1134_RS28125 or BCAH1134_RS07560 or BCAH1134_RS15870 or BCAH1134_RS04010 or BCAH1134_RS28205 or BCAH1134_RS10820 or BCAH1134_RS28170 or WP_000980212.1 or WP_000281973.1 or WP_001055173.1 or WP_000414747.1 or BCAH1134_RS06465 or BCAH1134_RS28195 | -
fatty-acid--CoA ligase (ISO15) | ATP + Coenzyme A + Fatty acid (Iso-C15:0) <=> AMP + fa3coa,Iso-C15:0 CoA Isopentadecanoyl-CoA + Diphosphate | cytosol | 6.2.1.3 | WP_000980212.1 or WP_000281973.1 or BCAH1134_RS10820 or BCAH1134_RS28205 or BCAH1134_RS28170 or BCAH1134_RS15870 or BCAH1134_RS04010 or BCAH1134_RS02905 or BCAH1134_RS28125 or BCAH1134_RS07560 or BCAH1134_RS28195 or BCAH1134_RS06465 or WP_000414747.1 or WP_001055173.1 | -
fatty-acid--CoA ligase (ISO16) | ATP + Coenzyme A + Fatty acid (iso-C16:0) <=> AMP + fa6coa,Iso-C16:0 CoA Isohexadecanoyl-CoA + Diphosphate | cytosol | 6.2.1.3 | WP_000281973.1 or WP_000980212.1 or BCAH1134_RS28170 or BCAH1134_RS10820 or BCAH1134_RS28205 or BCAH1134_RS04010 or BCAH1134_RS15870 or BCAH1134_RS07560 or BCAH1134_RS28125 or BCAH1134_RS02905 or BCAH1134_RS28195 or BCAH1134_RS06465 or WP_000414747.1 or WP_001055173.1 | -
fatty-acid--CoA ligase (ISO17) | ATP + Coenzyme A + Fatty acid (Iso-C17:0) <=> AMP + fa11coa, Iso-C17:0 CoA Isoheptadecanoyl-CoA + Diphosphate | cytosol | 6.2.1.3 | BCAH1134_RS15870 or BCAH1134_RS04010 or BCAH1134_RS07560 or BCAH1134_RS28125 or BCAH1134_RS02905 or WP_000281973.1 or WP_000980212.1 or BCAH1134_RS28170 or BCAH1134_RS10820 or BCAH1134_RS28205 or WP_001055173.1 or BCAH1134_RS06465 or BCAH1134_RS28195 or WP_000414747.1 | -
3-hydroxyacyl-CoA dehydrogenase (acetoacetyl-CoA) | Acetoacetyl-CoA + proton + Nicotinamide adenine dinucleotide - reduced <=> (S)-3-hydroxybutanoyl-CoA(4-) + Nicotinamide adenine dinucleotide | cytosol | 1.1.1.35 | ((WP_000486368.1 or BCAH1134_RS13305) and BCAH1134_RS13305) or (WP_000486368.1 or BCAH1134_RS13305) | -
3-hydroxyacyl-CoA dehydrogenase (3-oxohexanoyl-CoA) | 3-Oxohexanoyl-CoA + proton + Nicotinamide adenine dinucleotide - reduced <=> (S)-3-Hydroxyhexanoyl-CoA + Nicotinamide adenine dinucleotide | cytosol | 1.1.1.35 | (BCAH1134_RS13305 and (WP_000486368.1 or BCAH1134_RS13305)) or (WP_000486368.1 or BCAH1134_RS13305) | -
3-hydroxyacyl-CoA dehydrogenase (3-oxooctanoyl-CoA) | 3-Oxooctanoyl-CoA + proton + Nicotinamide adenine dinucleotide - reduced <=> (S)-3-Hydroxyoctanoyl-CoA + Nicotinamide adenine dinucleotide | cytosol | 1.1.1.35 | ((BCAH1134_RS13305 or WP_000486368.1) and BCAH1134_RS13305) or (BCAH1134_RS13305 or WP_000486368.1) | -
3-hydroxyacyl-CoA dehydratase (3-hydroxyoctanoyl-CoA) | (S)-3-Hydroxyoctanoyl-CoA <=> Water + trans-Oct-2-enoyl-CoA | cytosol | 4.2.1.17 | WP_000025015.1 or WP_000406892.1 or WP_000911292.1 or BCAH1134_RS10810 or WP_000787396.1 or WP_000914181.1 | -
3-hydroxyacyl-CoA dehydrogenase (3-oxodecanoyl-CoA) | 3-Oxodecanoyl-CoA + proton + Nicotinamide adenine dinucleotide - reduced <=> (S)-3-Hydroxydecanoyl-CoA + Nicotinamide adenine dinucleotide | cytosol | 1.1.1.35 | ((BCAH1134_RS13305 or WP_000486368.1) and BCAH1134_RS13305) or (WP_000486368.1 or BCAH1134_RS13305) | -
3-hydroxyacyl-CoA dehydratase (3-hydroxydecanoyl-CoA) | (S)-3-Hydroxydecanoyl-CoA <=> trans-Dec-2-enoyl-CoA + Water | cytosol | 4.2.1.17 | WP_000914181.1 or WP_000025015.1 or WP_000406892.1 or WP_000911292.1 or BCAH1134_RS10810 or WP_000787396.1 | -
3-hydroxyacyl-CoA dehydrogenase (3-oxododecanoyl-CoA) | 3-Oxododecanoyl-CoA + proton + Nicotinamide adenine dinucleotide - reduced <=> (S)-3-Hydroxydodecanoyl-CoA + Nicotinamide adenine dinucleotide | cytosol | 1.1.1.35 | (BCAH1134_RS13305 and (WP_000486368.1 or BCAH1134_RS13305)) or (BCAH1134_RS13305 or WP_000486368.1) | -
3-hydroxyacyl-CoA dehydratase (3-hydroxydodecanoyl-CoA) | (S)-3-Hydroxydodecanoyl-CoA <=> trans-Dodec-2-enoyl-CoA + Water | cytosol | 4.2.1.17 | WP_000914181.1 or BCAH1134_RS10810 or WP_000787396.1 or WP_000406892.1 or WP_000025015.1 or WP_000911292.1 | -
3-hydroxyacyl-CoA dehydrogenase (3-oxotetradecanoyl-CoA) | 3-Oxotetradecanoyl-CoA + proton + Nicotinamide adenine dinucleotide - reduced <=> (S)-3-Hydroxytetradecanoyl-CoA + Nicotinamide adenine dinucleotide | cytosol | 1.1.1.35 | ((WP_000486368.1 or BCAH1134_RS13305) and BCAH1134_RS13305) or (WP_000486368.1 or BCAH1134_RS13305) | -
3-hydroxyacyl-CoA dehydratase (3-hydroxytetradecanoyl-CoA) | (S)-3-Hydroxytetradecanoyl-CoA <=> Water + trans-Tetradec-2-enoyl-CoA | cytosol | 4.2.1.17 | WP_000787396.1 or BCAH1134_RS10810 or WP_000911292.1 or WP_000025015.1 or WP_000406892.1 or WP_000914181.1 | -
3-hydroxyacyl-CoA dehydrogenase (3-oxohexadecanoyl-CoA) | 3-oxopalmitoyl-CoA(4-) + proton + Nicotinamide adenine dinucleotide - reduced <=> (S)-3-Hydroxyhexadecanoyl-CoA + Nicotinamide adenine dinucleotide | cytosol | 1.1.1.35 | ((WP_000486368.1 or BCAH1134_RS13305) and BCAH1134_RS13305) or (WP_000486368.1 or BCAH1134_RS13305) | -
3-hydroxyacyl-CoA dehydratase (3-hydroxyhexadecanoyl-CoA) | (S)-3-Hydroxyhexadecanoyl-CoA <=> Water + trans-Hexadec-2-enoyl-CoA | cytosol | 4.2.1.17 | WP_000914181.1 or WP_000787396.1 or BCAH1134_RS10810 or WP_000025015.1 or WP_000406892.1 or WP_000911292.1 | -
3-hydroxyadipyl-CoA dehydrogenase (NADH) | (3S)-3-Hydroxyadipyl-CoA + Nicotinamide adenine dinucleotide => proton + Nicotinamide adenine dinucleotide - reduced + 3-Oxoadipyl-CoA | cytosol | 1.1.1.35 | (BCAH1134_RS13305 and (BCAH1134_RS13305 or WP_000486368.1)) or (BCAH1134_RS13305 or WP_000486368.1) | -
beta-ketoacyl-ACP synthase | Acetyl-ACP + proton + Malonyl-[acyl-carrier protein] => acyl carrier protein + Acetoacetyl-ACP + Carbon dioxide | cytosol | 2.3.1.41 | BCAH1134_RS04345 and (BCAH1134_RS15875 or BCAH1134_RS04350) | -
3-oxoacyl-[acyl-carrier-protein] reductase (n-C4:0) | Acetoacetyl-ACP + proton + Nicotinamide adenine dinucleotide phosphate - reduced <=> (3R)-3-Hydroxyacyl-[acyl-carrier protein] + Nicotinamide adenine dinucleotide phosphate | cytosol | 1.1.1.100 | BCAH1134_RS06835 or BCAH1134_RS11325 or BCAH1134_RS15685 or BCAH1134_RS26290 or BCAH1134_RS18605 or BCAH1134_RS24770 or BCAH1134_RS03880 or BCAH1134_RS08715 or BCAH1134_RS17765 | -
3-hydroxyacyl-[acyl-carrier-protein] dehydratase (n-C4:0) | (3R)-3-Hydroxyacyl-[acyl-carrier protein] => But-2-enoyl-[acyl-carrier protein] + Water | cytosol | 4.2.1.59 | - | -
enoyl-[acyl-carrier-protein] reductase (NADH) (n-C4:0) | But-2-enoyl-[acyl-carrier protein] + proton + Nicotinamide adenine dinucleotide - reduced => Butyryl-ACP (n-C4:0ACP) + Nicotinamide adenine dinucleotide | cytosol | 1.3.1.9 | BCAH1134_RS04570 | -
3-oxoacyl-[acyl-carrier-protein] synthase (n-C6:0) | Butyryl-ACP (n-C4:0ACP) + proton + Malonyl-[acyl-carrier protein] => 3-Oxohexanoyl-[acyl-carrier protein] + acyl carrier protein + Carbon dioxide | cytosol | 2.3.1.41 | (BCAH1134_RS04350 or BCAH1134_RS15875) and BCAH1134_RS04345 | -
3-oxoacyl-[acyl-carrier-protein] reductase (n-C6:0) | 3-Oxohexanoyl-[acyl-carrier protein] + proton + Nicotinamide adenine dinucleotide phosphate - reduced <=> (R)-3-Hydroxyhexanoyl-[acyl-carrier protein] + Nicotinamide adenine dinucleotide phosphate | cytosol | 1.1.1.100 | BCAH1134_RS06835 or BCAH1134_RS26290 or BCAH1134_RS15685 or BCAH1134_RS11325 or BCAH1134_RS24770 or BCAH1134_RS03880 or BCAH1134_RS18605 or BCAH1134_RS17765 or BCAH1134_RS08715 | -
3-hydroxyacyl-[acyl-carrier-protein] dehydratase (n-C6:0) | (R)-3-Hydroxyhexanoyl-[acyl-carrier protein] => Water + trans-Hex-2-enoyl-[acyl-carrier protein] | cytosol | 4.2.1.59 | - | -
enoyl-[acyl-carrier-protein] reductase (NADH) (n-C6:0) | proton + Nicotinamide adenine dinucleotide - reduced + trans-Hex-2-enoyl-[acyl-carrier protein] => Hexanoyl-ACP (n-C6:0ACP) + Nicotinamide adenine dinucleotide | cytosol | 1.3.1.9 | BCAH1134_RS04570 | -
3-oxoacyl-[acyl-carrier-protein] synthase (n-C8:0) | proton + Hexanoyl-ACP (n-C6:0ACP) + Malonyl-[acyl-carrier protein] => 3-Oxooctanoyl-[acyl-carrier protein] + acyl carrier protein + Carbon dioxide | cytosol | 2.3.1.41 | BCAH1134_RS04345 and (BCAH1134_RS04350 or BCAH1134_RS15875) | -
3-oxoacyl-[acyl-carrier-protein] reductase (n-C8:0) | 3-Oxooctanoyl-[acyl-carrier protein] + proton + Nicotinamide adenine dinucleotide phosphate - reduced <=> (R)-3-Hydroxyoctanoyl-[acyl-carrier protein] + Nicotinamide adenine dinucleotide phosphate | cytosol | 1.1.1.100 | BCAH1134_RS26290 or BCAH1134_RS15685 or BCAH1134_RS11325 or BCAH1134_RS06835 or BCAH1134_RS08715 or BCAH1134_RS17765 or BCAH1134_RS18605 or BCAH1134_RS03880 or BCAH1134_RS24770 | -
3-hydroxyacyl-[acyl-carrier-protein] dehydratase (n-C8:0) | (R)-3-Hydroxyoctanoyl-[acyl-carrier protein] => Water + trans-Oct-2-enoyl-[acyl-carrier protein] | cytosol | 4.2.1.59 | - | -
enoyl-[acyl-carrier-protein] reductase (NADH) (n-C8:0) | proton + Nicotinamide adenine dinucleotide - reduced + trans-Oct-2-enoyl-[acyl-carrier protein] => Nicotinamide adenine dinucleotide + Octanoyl-ACP (n-C8:0ACP) | cytosol | 1.3.1.9 | BCAH1134_RS04570 | -
3-oxoacyl-[acyl-carrier-protein] synthase (n-C10:0) | proton + Malonyl-[acyl-carrier protein] + Octanoyl-ACP (n-C8:0ACP) => 3-Oxodecanoyl-[acyl-carrier protein] + acyl carrier protein + Carbon dioxide | cytosol | 2.3.1.41 | (BCAH1134_RS15875 or BCAH1134_RS04350) and BCAH1134_RS04345 | -
3-oxoacyl-[acyl-carrier-protein] reductase (n-C10:0) | 3-Oxodecanoyl-[acyl-carrier protein] + proton + Nicotinamide adenine dinucleotide phosphate - reduced <=> (R)-3-Hydroxydecanoyl-[acyl-carrier protein] + Nicotinamide adenine dinucleotide phosphate | cytosol | 1.1.1.100 | BCAH1134_RS06835 or BCAH1134_RS26290 or BCAH1134_RS11325 or BCAH1134_RS15685 or BCAH1134_RS18605 or BCAH1134_RS03880 or BCAH1134_RS24770 or BCAH1134_RS08715 or BCAH1134_RS17765 | -
3-hydroxyacyl-[acyl-carrier-protein] dehydratase (n-C10:0) | (R)-3-Hydroxydecanoyl-[acyl-carrier protein] => Water + trans-Dec-2-enoyl-[acyl-carrier protein] | cytosol | 4.2.1.59 | - | -
enoyl-[acyl-carrier-protein] reductase (NADH) (n-C10:0) | proton + Nicotinamide adenine dinucleotide - reduced + trans-Dec-2-enoyl-[acyl-carrier protein] => Decanoyl-ACP (n-C10:0ACP) + Nicotinamide adenine dinucleotide | cytosol | 1.3.1.9 | BCAH1134_RS04570 | -
3-oxoacyl-[acyl-carrier-protein] synthase (n-C12:0) | Decanoyl-ACP (n-C10:0ACP) + proton + Malonyl-[acyl-carrier protein] => 3-Oxododecanoyl-[acyl-carrier protein] + acyl carrier protein + Carbon dioxide | cytosol | 2.3.1.41 | BCAH1134_RS04345 and (BCAH1134_RS15875 or BCAH1134_RS04350) | -
3-oxoacyl-[acyl-carrier-protein] reductase (n-C12:0) | 3-Oxododecanoyl-[acyl-carrier protein] + proton + Nicotinamide adenine dinucleotide phosphate - reduced <=> (R)-3-Hydroxydodecanoyl-[acyl-carrier protein] + Nicotinamide adenine dinucleotide phosphate | cytosol | 1.1.1.100 | BCAH1134_RS15685 or BCAH1134_RS26290 or BCAH1134_RS11325 or BCAH1134_RS06835 or BCAH1134_RS17765 or BCAH1134_RS08715 or BCAH1134_RS03880 or BCAH1134_RS24770 or BCAH1134_RS18605 | -
3-hydroxyacyl-[acyl-carrier-protein] dehydratase (n-C12:0) | (R)-3-Hydroxydodecanoyl-[acyl-carrier protein] => Water + trans-Dodec-2-enoyl-[acyl-carrier protein] | cytosol | 4.2.1.59 | - | -
enoyl-[acyl-carrier-protein] reductase (NADH) (n-C12:0) | proton + Nicotinamide adenine dinucleotide - reduced + trans-Dodec-2-enoyl-[acyl-carrier protein] => Dodecanoyl-ACP (n-C12:0ACP) + Nicotinamide adenine dinucleotide | cytosol | 1.3.1.9 | BCAH1134_RS04570 | -
3-oxoacyl-[acyl-carrier-protein] synthase (n-C14:0) | Dodecanoyl-ACP (n-C12:0ACP) + proton + Malonyl-[acyl-carrier protein] => 3-Oxotetradecanoyl-[acyl-carrier protein] + acyl carrier protein + Carbon dioxide | cytosol | 2.3.1.41 | (BCAH1134_RS15875 or BCAH1134_RS04350) and BCAH1134_RS04345 | -
3-oxoacyl-[acyl-carrier-protein] reductase (n-C14:0) | 3-Oxotetradecanoyl-[acyl-carrier protein] + proton + Nicotinamide adenine dinucleotide phosphate - reduced <=> (R)-3-Hydroxytetradecanoyl-[acyl-carrier protein] + Nicotinamide adenine dinucleotide phosphate | cytosol | 1.1.1.100 | BCAH1134_RS08715 or BCAH1134_RS17765 or BCAH1134_RS18605 or BCAH1134_RS03880 or BCAH1134_RS24770 or BCAH1134_RS15685 or BCAH1134_RS26290 or BCAH1134_RS11325 or BCAH1134_RS06835 | -
3-hydroxyacyl-[acyl-carrier-protein] dehydratase (n-C14:0) | (R)-3-Hydroxytetradecanoyl-[acyl-carrier protein] => Water + trans-Tetradec-2-enoyl-[acyl-carrier protein] | cytosol | 4.2.1.59 | - | -
enoyl-[acyl-carrier-protein] reductase (NADH) (n-C14:0) | proton + Nicotinamide adenine dinucleotide - reduced + trans-Tetradec-2-enoyl-[acyl-carrier protein] => Myristoyl-ACP (n-C14:0ACP) + Nicotinamide adenine dinucleotide | cytosol | 1.3.1.9 | BCAH1134_RS04570 | -
3-oxoacyl-[acyl-carrier-protein] synthase (n-C16:0) | proton + Malonyl-[acyl-carrier protein] + Myristoyl-ACP (n-C14:0ACP) => 3-Oxohexadecanoyl-[acyl-carrier protein] + acyl carrier protein + Carbon dioxide | cytosol | 2.3.1.41 | BCAH1134_RS04345 and (BCAH1134_RS15875 or BCAH1134_RS04350) | -
3-oxoacyl-[acyl-carrier-protein] reductase (n-C16:0) | 3-Oxohexadecanoyl-[acyl-carrier protein] + proton + Nicotinamide adenine dinucleotide phosphate - reduced <=> R-3-hydroxypalmitoyl-[acyl-carrier protein] + Nicotinamide adenine dinucleotide phosphate | cytosol | 1.1.1.100 | BCAH1134_RS18605 or BCAH1134_RS03880 or BCAH1134_RS24770 or BCAH1134_RS08715 or BCAH1134_RS17765 or BCAH1134_RS06835 or BCAH1134_RS15685 or BCAH1134_RS26290 or BCAH1134_RS11325 | -
3-hydroxyacyl-[acyl-carrier-protein] dehydratase (n-C16:0) | R-3-hydroxypalmitoyl-[acyl-carrier protein] => Water + trans-Hexadec-2-enoyl-[acyl-carrier protein] | cytosol | 4.2.1.59 | - | -
enoyl-[acyl-carrier-protein] reductase (NADH) (n-C16:0) | proton + Nicotinamide adenine dinucleotide - reduced + trans-Hexadec-2-enoyl-[acyl-carrier protein] => Nicotinamide adenine dinucleotide + Palmitoyl-ACP (n-C16:0ACP) | cytosol | 1.3.1.9 | BCAH1134_RS04570 | -
3-oxoacyl-[acyl-carrier-protein] synthase (n-C18:0) | proton + Malonyl-[acyl-carrier protein] + Palmitoyl-ACP (n-C16:0ACP) => 3-Oxooctadecanoyl-[acyl-carrier protein] + acyl carrier protein + Carbon dioxide | cytosol | 2.3.1.41 | BCAH1134_RS04345 and (BCAH1134_RS04350 or BCAH1134_RS15875) | -
3-oxoacyl-[acyl-carrier-protein] reductase (n-C18:0) | 3-Oxooctadecanoyl-[acyl-carrier protein] + proton + Nicotinamide adenine dinucleotide phosphate - reduced <=> (R)-3-Hydroxyoctadecanoyl-[acyl-carrier protein] + Nicotinamide adenine dinucleotide phosphate | cytosol | 1.1.1.100 | BCAH1134_RS11325 or BCAH1134_RS15685 or BCAH1134_RS26290 or BCAH1134_RS06835 or BCAH1134_RS03880 or BCAH1134_RS24770 or BCAH1134_RS18605 or BCAH1134_RS17765 or BCAH1134_RS08715 | -
3-hydroxyacyl-[acyl-carrier-protein] dehydratase (n-C18:0) | (R)-3-Hydroxyoctadecanoyl-[acyl-carrier protein] => Water + trans-octadec-2-enoyl-[acyl-carrier protein] | cytosol | 4.2.1.59 | - | -
enoyl-[acyl-carrier-protein] reductase (NADH) (n-C18:0) | proton + Nicotinamide adenine dinucleotide - reduced + trans-octadec-2-enoyl-[acyl-carrier protein] => Nicotinamide adenine dinucleotide + Octadecanoyl-ACP (n-C18:0ACP) | cytosol | 1.3.1.9 | BCAH1134_RS04570 | -